Cardiolipin Biosynthesis CL(8:0/13:0/a-25:0/a-25:0) (SMP0227721)

Organism: Homo sapiens
Category: Metabolite Pathway / Metabolic

Summary:
Cardiolipin (CL) is an important component of the inner mitochondrial membrane where it constitutes about 20% of the total lipid composition. It is essential for the optimal function of numerous enzymes that are involved in mitochondrial energy metabolism (Wikipedia). Cardiolipin biosynthesis occurs mainly in the mitochondria, but there also exists an alternative synthesis route for CDP-diacylglycerol that takes place in the endoplasmic reticulum. This second route may supplement this pathway. All membrane-localized enzymes are coloured dark green in the image. First, dihydroxyacetone phosphate (or glycerone phosphate) from glycolysis is used by the cytosolic enzyme glycerol-3-phosphate dehydrogenase [NAD(+)] to synthesize sn-glycerol 3-phosphate. Second, the mitochondrial outer membrane enzyme glycerol-3-phosphate acyltransferase esterifies an acyl-group to the sn-1 position of sn-glycerol 3-phosphate to form 1-acyl-sn-glycerol 3-phosphate (lysophosphatidic acid or LPA). Third, the enzyme 1-acyl-sn-glycerol-3-phosphate acyltransferase converts LPA into phosphatidic acid (PA or 1,2-diacyl-sn-glycerol 3-phosphate) by esterifying an acyl-group to the sn-2 position of the glycerol backbone. PA is then transferred to the inner mitochondrial membrane to continue cardiolipin synthesis. Fourth, magnesium-dependent phosphatidate cytidylyltransferase catalyzes the conversion of PA into CDP-diacylglycerol. Fifth, CDP-diacylglycerol--glycerol-3-phosphate 3-phosphatidyltransferase synthesizes phosphatidylglycerophosphate (PGP). Sixth, phosphatidylglycerophosphatase and protein-tyrosine phosphatase dephosphorylates PGP to form phosphatidylglycerol (PG). Last, cardiolipin synthase catalyzes the synthesis of cardiolipin by transferring a phosphatidyl group from a second CDP-diacylglycerol to PG. It requires a divalent metal cation cofactor.